One subsystem of AGORA2 Acinetobacter baumannii AB 2008 15 69, a genome-scale metabolic model of Acinetobacter baumannii AB 2008 15 69, version 2.01: 3 reactions and 9 genes.

reaction | equation | compartment | EC | gene rule | PMID
Superoxide Dismutase | 2 H+ + 2 superoxide → Hydrogen peroxide + O2 | cytosol | 1.15.1.1 | B754_RS0115925 or B754_RS0114755 | -
hydrogen peroxide reductase (thioredoxin) | Hydrogen peroxide + Reduced thioredoxin → 2 H2O + Oxidized thioredoxin | cytosol | 1.11.1.7 | B754_RS0108075 or B754_RS0100505 | -
Hydrogen-Peroxide:Hydrogen-Peroxide Oxidoreductase Ec:1.11.1.6 | 2 Hydrogen peroxide → 2 H2O + O2 | cytosol | 1.11.1.6 | B754_RS0101815 or B754_RS0103295 or B754_RS0102965 or B754_RS0101570 or B754_RS0117970 | -

Subsystem: ROS detoxification